AGORA 1.03 Faecalibacterium prausnitzii SL3/3: Transport, extracellular
Organism: Faecalibacterium prausnitzii SL3/3
146 reactions and 92 genes.

- 1,2-Diacyl-sn-glycerol (dioctadecanoyl, n-C18:0) [extracellular space] -> 1,2-Diacyl-sn-glycerol (dioctadecanoyl, n-C18:0) [cytosol]. 1,2 diacylglycerol transport (extracellular to cytoplasm, n-C18:0), no gene assigned.
- 3-methyl-2-oxopentanoate [extracellular space] + proton [extracellular space] <-> 3-methyl-2-oxopentanoate [cytosol] + proton [cytosol]. 3-Methyl-2-oxopentanoate transport via proton symport reversible, no gene assigned.
- acetaldehyde [extracellular space] <-> acetaldehyde [cytosol]. Acetaldehyde Reversible Transport, no gene assigned.
- N-acetyl-D-glucosamine [extracellular space] + proton [extracellular space] <-> N-acetyl-D-glucosamine [cytosol] + proton [cytosol]. acgam[c] transport via proton symport, no gene assigned.
- N-acetyl-D-glucosamine [extracellular space] + Phosphoenolpyruvate [cytosol] -> N-acetyl-D-glucosamine 6-phosphate(2-) [cytosol] + pyruvate [cytosol]. N-Acetyl-D-glucosamine transport via PEP:Pyr PTS, encoded by g.2830.peg.542 and g.2830.peg.542 and (g.2830.peg.358 or g.2830.peg.2000) and (g.2830.peg.2874 or g.2830.peg.11).
- acetate [extracellular space] + proton [extracellular space] <-> acetate [cytosol] + proton [cytosol]. Acetate Reversible Transport via Proton Symport, no gene assigned.
- Adenosylcobalamin [extracellular space] + ATP [cytosol] + Water [cytosol] -> Adenosylcobalamin [cytosol] + ADP [cytosol] + proton [cytosol] + hydrogenphosphate [cytosol]. Adenosylcobalamin transport via ABC system, encoded by g.2830.peg.1812 and g.2830.peg.1683 and g.2830.peg.1366.
- L-alanyl-L-aspartate [extracellular space] + ATP [cytosol] + Water [cytosol] -> ADP [cytosol] + L-alanyl-L-aspartate [cytosol] + proton [cytosol] + hydrogenphosphate [cytosol]. L-alanyl-L-aspartate transport via ABC system, encoded by (g.2830.peg.2172 or g.2830.peg.1163) or (g.2830.peg.2691 or g.2830.peg.1431) or (g.2830.peg.2712 or g.2830.peg.1870) or (g.2830.peg.2468 or g.2830.peg.2684 or g.2830.peg.1907).
- L-alanyl-L-glutamine [extracellular space] + ATP [cytosol] + Water [cytosol] -> ADP [cytosol] + L-alanyl-L-glutamine [cytosol] + proton [cytosol] + hydrogenphosphate [cytosol]. L-alanyl-L-glutamine transport via ABC system, encoded by (g.2830.peg.1163 or g.2830.peg.2172) or (g.2830.peg.1431 or g.2830.peg.2691) or (g.2830.peg.1870 or g.2830.peg.2712) or (g.2830.peg.2468 or g.2830.peg.2684 or g.2830.peg.1907).
- L-alanyl-L-glutamate [extracellular space] + ATP [cytosol] + Water [cytosol] -> ADP [cytosol] + L-alanyl-L-glutamate [cytosol] + proton [cytosol] + hydrogenphosphate [cytosol]. L-alanyl-L-glutamate transport via ABC system, encoded by (g.2830.peg.1163 or g.2830.peg.2172) or (g.2830.peg.2691 or g.2830.peg.1431) or (g.2830.peg.2712 or g.2830.peg.1870) or (g.2830.peg.1907 or g.2830.peg.2684 or g.2830.peg.2468).
- L-alanylglycine [extracellular space] + ATP [cytosol] + Water [cytosol] -> ADP [cytosol] + L-alanylglycine [cytosol] + proton [cytosol] + hydrogenphosphate [cytosol]. L-alanylglycine transport via ABC system, encoded by (g.2830.peg.1163 or g.2830.peg.2172) or (g.2830.peg.1431 or g.2830.peg.2691) or (g.2830.peg.2712 or g.2830.peg.1870) or (g.2830.peg.2684 or g.2830.peg.1907 or g.2830.peg.2468).
- L-alanyl-L-histidine [extracellular space] + ATP [cytosol] + Water [cytosol] -> ADP [cytosol] + L-alanyl-L-histidine [cytosol] + proton [cytosol] + hydrogenphosphate [cytosol]. L-alanyl-L-histidine transport via ABC system, encoded by (g.2830.peg.2172 or g.2830.peg.1163) or (g.2830.peg.2691 or g.2830.peg.1431) or (g.2830.peg.1870 or g.2830.peg.2712) or (g.2830.peg.2468 or g.2830.peg.2684 or g.2830.peg.1907).
- L-alanyl-L-leucine [extracellular space] + ATP [cytosol] + Water [cytosol] -> ADP [cytosol] + L-alanyl-L-leucine [cytosol] + proton [cytosol] + hydrogenphosphate [cytosol]. L-alanyl-L-leucine transport via ABC system, encoded by (g.2830.peg.2172 or g.2830.peg.1163) or (g.2830.peg.1431 or g.2830.peg.2691) or (g.2830.peg.1870 or g.2830.peg.2712) or (g.2830.peg.1907 or g.2830.peg.2684 or g.2830.peg.2468).
- L-alanyl-L-threonine [extracellular space] + ATP [cytosol] + Water [cytosol] -> ADP [cytosol] + L-alanyl-L-threonine [cytosol] + proton [cytosol] + hydrogenphosphate [cytosol]. L-alanyl-L-threonine transport via ABC system, encoded by (g.2830.peg.1163 or g.2830.peg.2172) or (g.2830.peg.2691 or g.2830.peg.1431) or (g.2830.peg.1870 or g.2830.peg.2712) or (g.2830.peg.2468 or g.2830.peg.2684 or g.2830.peg.1907).
- L-alanine [extracellular space] + proton [extracellular space] <-> L-alanine [cytosol] + proton [cytosol]. L-Alanine Reversible Transport via Proton Symport, no gene assigned.
- AMP [extracellular space] + proton [extracellular space] -> AMP [cytosol] + proton [cytosol]. AMP transport in via proton symport, irreversible, no gene assigned.
- Arbutin [extracellular space] + Phosphoenolpyruvate [cytosol] -> Arbutin 6-phosphate [cytosol] + pyruvate [cytosol]. arbutin transport via PEP:Pyr PTS, encoded by (g.2830.peg.358 or g.2830.peg.2000) and (g.2830.peg.11 or g.2830.peg.2874) and (g.2830.peg.569 or g.2830.peg.2390 or g.2830.peg.1284) and (g.2830.peg.569 or g.2830.peg.2390 or g.2830.peg.1284) and (g.2830.peg.2390 or g.2830.peg.1284 or g.2830.peg.569).
- L-arabinose [extracellular space] + ATP [cytosol] + Water [cytosol] -> ADP [cytosol] + L-arabinose [cytosol] + proton [cytosol] + hydrogenphosphate [cytosol]. L-arabinose transport via ABC system (EC 3.6.3.17), encoded by (g.2830.peg.1340 and unknown gene and g.2830.peg.1478) or g.2830.peg.2249.
- L-asparagine [extracellular space] + proton [extracellular space] <-> L-asparagine [cytosol] + proton [cytosol]. L-asparagine reversible transport via proton symport, no gene assigned.
- L-aspartate(1-) [extracellular space] + proton [extracellular space] <-> L-aspartate(1-) [cytosol] + proton [cytosol]. L-aspartate reversible transport via proton symport, no gene assigned.
- ATP [cytosol] + Biotin [extracellular space] + Water [cytosol] -> ADP [cytosol] + Biotin [cytosol] + proton [cytosol] + hydrogenphosphate [cytosol]. Biotin transport via ABC system, encoded by g.2830.peg.985.
- ATP [cytosol] + butanesulfonate [extracellular space] + Water [cytosol] -> ADP [cytosol] + butanesulfonate [cytosol] + proton [cytosol] + hydrogenphosphate [cytosol]. butanesulfonate transport via ABC system, encoded by g.2830.peg.2433 and unknown genes.
- butyrate [extracellular space] + proton [extracellular space] <-> butyrate [cytosol] + proton [cytosol]. Butyrate Transport via Proton Symport, Reversible, no gene assigned.
- calcium(2+) [extracellular space] + proton [cytosol] -> calcium(2+) [cytosol] + proton [extracellular space]. Calcium transport via proton antiport, irreversible, encoded by unknown gene.
- ATP [cytosol] + Cob(I)alamin [extracellular space] + Water [cytosol] -> ADP [cytosol] + Cob(I)alamin [cytosol] + proton [cytosol] + hydrogenphosphate [cytosol]. Cob(1)alamin transport via ABC system (EC 3.6.3.33), encoded by g.2830.peg.1812 and g.2830.peg.1366 and g.2830.peg.1683 and unknown gene.
- ATP [cytosol] + Cob(II)alamin [extracellular space] + Water [cytosol] -> ADP [cytosol] + Cob(II)alamin [cytosol] + proton [cytosol] + hydrogenphosphate [cytosol]. Cob(II)alamin transport via ABC system, encoded by g.2830.peg.1812 and g.2830.peg.1683 and g.2830.peg.1366.
- ATP [cytosol] + Cadmium [cytosol] + Water [cytosol] -> ADP [cytosol] + Cadmium [extracellular space] + proton [cytosol] + hydrogenphosphate [cytosol]. cadmium transport out via ABC system (EC 3.6.3.3, 3.6.3.46), encoded by g.2830.peg.2935 or g.2830.peg.1909 or g.2830.peg.265.
- ATP [cytosol] + cellobiose [extracellular space] + Water [cytosol] -> ADP [cytosol] + cellobiose [cytosol] + proton [cytosol] + hydrogenphosphate [cytosol]. Cellobiose transport via ATP transporter, no gene assigned.
- ATP [cytosol] + L-cysteinylglycine [extracellular space] + Water [cytosol] -> ADP [cytosol] + L-cysteinylglycine [cytosol] + proton [cytosol] + hydrogenphosphate [cytosol]. L-cysteinylglycine transport via ABC system, encoded by (g.2830.peg.2172 or g.2830.peg.1163) or (g.2830.peg.1431 or g.2830.peg.2691) or (g.2830.peg.2712 or g.2830.peg.1870) or (g.2830.peg.2684 or g.2830.peg.1907 or g.2830.peg.2468).
- carbon dioxide [extracellular space] <-> carbon dioxide [cytosol]. CO2 Transporter via Diffusion, encoded by unknown gene.
- chromate [cytosol] + proton [extracellular space] <-> chromate [extracellular space] + proton [cytosol]. chromate transport out via proton antiport, encoded by g.2830.peg.1712 or g.2830.peg.1328 or g.2830.peg.1967 or g.2830.peg.1758.
- L-cysteine [extracellular space] + proton [extracellular space] <-> L-cysteine [cytosol] + proton [cytosol]. L-cysteine reversible transport via proton symport, no gene assigned.
- ATP [cytosol] + Co2+ [extracellular space] + Water [cytosol] -> ADP [cytosol] + Co2+ [cytosol] + proton [cytosol] + hydrogenphosphate [cytosol]. Cobalt transport via ABC system, no gene assigned.
- Deoxycytidine [extracellular space] + proton [extracellular space] <-> Deoxycytidine [cytosol] + proton [cytosol]. deoxycytidine transport in via proton symport reversible, no gene assigned.
- proton [extracellular space] + (R)-lactate [extracellular space] <-> proton [cytosol] + (R)-lactate [cytosol]. D-Lactate Transport via Proton Symport, no gene assigned.
- ATP [cytosol] + ethanesulfonate [extracellular space] + Water [cytosol] -> ADP [cytosol] + ethanesulfonate [cytosol] + proton [cytosol] + hydrogenphosphate [cytosol]. ethanesulfonate transport via ABC system, encoded by unknown gene and g.2830.peg.2433 and unknown gene.
- ethanol [extracellular space] <-> ethanol [cytosol]. Ethanol Reversible Transport, no gene assigned.
- ATP [cytosol] + Fe2+ [extracellular space] + Water [cytosol] -> ADP [cytosol] + Fe2+ [cytosol] + proton [cytosol] + hydrogenphosphate [cytosol]. iron (II) transport via ABC system, encoded by g.2830.peg.2311 or g.2830.peg.1889.
- ATP [cytosol] + Fe3+ [extracellular space] + Water [cytosol] -> ADP [cytosol] + Fe3+ [cytosol] + proton [cytosol] + hydrogenphosphate [cytosol]. iron (III) transport via ABC system (EC 3.6.3.30), encoded by unknown gene.
- ATP [cytosol] + Ferrichrome [extracellular space] + Water [cytosol] -> ADP [cytosol] + Ferrichrome [cytosol] + proton [cytosol] + hydrogenphosphate [cytosol]. Ferrichrome transport via ABC module, encoded by g.2830.peg.246 and unknown gene and g.2830.peg.471.
- Folate [extracellular space] + proton [extracellular space] <-> Folate [cytosol] + proton [cytosol]. Folate transport via proton simport, encoded by unknown gene.
- Formate [extracellular space] + proton [extracellular space] <-> Formate [cytosol] + proton [cytosol]. formate transport in via proton symport, no gene assigned.
- D-Fructose [extracellular space] + Phosphoenolpyruvate [cytosol] -> D-Fructose 1-phosphate [cytosol] + pyruvate [cytosol]. D-fructose transport via PEP:Pyr PTS, encoded by g.2830.peg.1090 and (g.2830.peg.2000 or g.2830.peg.358) and g.2830.peg.1090 and (g.2830.peg.2874 or g.2830.peg.11) and g.2830.peg.1090.
- Fumarate [extracellular space] + proton [extracellular space] <-> Fumarate [cytosol] + proton [cytosol]. fumarate reversible transport via symport, encoded by g.2830.peg.1651 or g.2830.peg.2381 or g.2830.peg.1025 or g.2830.peg.2995 or g.2830.peg.1885.
- galactitol [extracellular space] + Phosphoenolpyruvate [cytosol] -> Galactitol 1-phosphate [cytosol] + pyruvate [cytosol]. Galactitol transport via PEP:Pyr PTS, encoded by unknown gene and (g.2830.peg.11 or g.2830.peg.2874) and (g.2830.peg.2000 or g.2830.peg.358) and unknown genes.
- D-Galacturonate [cytosol] + proton [cytosol] <-> D-Galacturonate [extracellular space] + proton [extracellular space]. galacturonate transport in via proton symport, no gene assigned.
- ATP [cytosol] + D-Galactose [extracellular space] + Water [cytosol] -> ADP [cytosol] + D-Galactose [cytosol] + proton [cytosol] + hydrogenphosphate [cytosol]. D-galactose transport via ABC system (EC 3.6.3.17), encoded by g.2830.peg.2047 and g.2830.peg.2890 and g.2830.peg.2183.
- D-Glucosamine [extracellular space] + Phosphoenolpyruvate [cytosol] -> D-Glucosamine 6-phosphate [cytosol] + pyruvate [cytosol]. D-glucosamine transport via PEP:Pyr PTS, encoded by (g.2830.peg.2000 or g.2830.peg.358) and (g.2830.peg.11 or g.2830.peg.2874).
- glycolaldehyde [extracellular space] <-> glycolaldehyde [cytosol]. Glycoaldehydye reversible transport, no gene assigned.
- D-glucuronate [extracellular space] + proton [extracellular space] <-> D-glucuronate [cytosol] + proton [cytosol]. glucuronate transport in via proton symport, no gene assigned.
- ATP [cytosol] + D-glucose [extracellular space] + Water [cytosol] -> ADP [cytosol] + D-glucose [cytosol] + proton [cytosol] + hydrogenphosphate [cytosol]. D-glucose transport via ABC system (EC 3.6.3.17), encoded by (unknown gene and g.2830.peg.1478 and g.2830.peg.1340) or g.2830.peg.2249.
- D-glucose [extracellular space] + Phosphoenolpyruvate [cytosol] -> D-Glucose 6-phosphate [cytosol] + pyruvate [cytosol]. D-glucose transport via PEP:Pyr PTS, encoded by unknown genes and g.2830.peg.726) or (unknown gene and (g.2830.peg.2874 or g.2830.peg.11) and (g.2830.peg.358 or g.2830.peg.2000) and unknown gene and g.2830.peg.726) or (g.2830.peg.2048 and g.2830.peg.2048).
- L-glutamine [extracellular space] + proton [extracellular space] <-> L-glutamine [cytosol] + proton [cytosol]. L-glutamine reversible transport via proton symport, no gene assigned.
- L-glutamate(1-) [extracellular space] + proton [extracellular space] <-> L-glutamate(1-) [cytosol] + proton [cytosol]. L-glutamate transport via proton symport, reversible, encoded by g.2830.peg.2262.
- ATP [cytosol] + Glycyl-L-asparagine [extracellular space] + Water [cytosol] -> ADP [cytosol] + Glycyl-L-asparagine [cytosol] + proton [cytosol] + hydrogenphosphate [cytosol]. Glycyl-L-asparagine transport via ABC system, encoded by (g.2830.peg.1163 or g.2830.peg.2172) or (g.2830.peg.1431 or g.2830.peg.2691) or (g.2830.peg.2712 or g.2830.peg.1870) or (g.2830.peg.1907 or g.2830.peg.2684 or g.2830.peg.2468).
- ATP [cytosol] + Glycyl-L-aspartate [extracellular space] + Water [cytosol] -> ADP [cytosol] + Glycyl-L-aspartate [cytosol] + proton [cytosol] + hydrogenphosphate [cytosol]. Glycyl-L-aspartate transport via ABC system, encoded by (g.2830.peg.2172 or g.2830.peg.1163) or (g.2830.peg.1431 or g.2830.peg.2691) or (g.2830.peg.2712 or g.2830.peg.1870) or (g.2830.peg.2468 or g.2830.peg.2684 or g.2830.peg.1907).
- ATP [cytosol] + Gly-Cys [extracellular space] + Water [cytosol] -> ADP [cytosol] + Gly-Cys [cytosol] + proton [cytosol] + hydrogenphosphate [cytosol]. Gly-Cys ABC transporter, encoded by (g.2830.peg.1163 or g.2830.peg.2172) or (g.2830.peg.1431 or g.2830.peg.2691) or (g.2830.peg.1870 or g.2830.peg.2712) or (g.2830.peg.2468 or g.2830.peg.2684 or g.2830.peg.1907).
- Glycerol [cytosol] <-> Glycerol [extracellular space]. Glycerol Transport via Channel, no gene assigned.
- ATP [cytosol] + Glycyl-L-glutamine [extracellular space] + Water [cytosol] -> ADP [cytosol] + Glycyl-L-glutamine [cytosol] + proton [cytosol] + hydrogenphosphate [cytosol]. Glycyl-L-glutamine transport via ABC system, encoded by (g.2830.peg.2172 or g.2830.peg.1163) or (g.2830.peg.1431 or g.2830.peg.2691) or (g.2830.peg.2712 or g.2830.peg.1870) or (g.2830.peg.1907 or g.2830.peg.2684 or g.2830.peg.2468).
- ATP [cytosol] + Glycyl-L-glutamate [extracellular space] + Water [cytosol] -> ADP [cytosol] + Glycyl-L-glutamate [cytosol] + proton [cytosol] + hydrogenphosphate [cytosol]. Glycyl-L-glutamate transport via ABC system, encoded by (g.2830.peg.1163 or g.2830.peg.2172) or (g.2830.peg.2691 or g.2830.peg.1431) or (g.2830.peg.2712 or g.2830.peg.1870) or (g.2830.peg.2684 or g.2830.peg.1907 or g.2830.peg.2468).
- Glycylleucine [extracellular space] + proton [extracellular space] -> Glycylleucine [cytosol] + proton [cytosol]. Transport of Glycylleucine by the Apical Pept1 Amino Acid Transporters, encoded by (g.2830.peg.2172 or g.2830.peg.1163) or (g.2830.peg.2691 or g.2830.peg.1431) or (g.2830.peg.2712 or g.2830.peg.1870) or (g.2830.peg.2468 or g.2830.peg.1907 or g.2830.peg.2684).
- ATP [cytosol] + Glycyl-L-methionine [extracellular space] + Water [cytosol] -> ADP [cytosol] + Glycyl-L-methionine [cytosol] + proton [cytosol] + hydrogenphosphate [cytosol]. Glycyl-L-methionine transport via ABC system, encoded by (g.2830.peg.1163 or g.2830.peg.2172) or (g.2830.peg.2691 or g.2830.peg.1431) or (g.2830.peg.2712 or g.2830.peg.1870) or (g.2830.peg.2468 or g.2830.peg.1907 or g.2830.peg.2684).
- ATP [cytosol] + Glycylphenylalanine [extracellular space] + Water [cytosol] -> ADP [cytosol] + Glycylphenylalanine [cytosol] + proton [cytosol] + hydrogenphosphate [cytosol]. Glycyl-L-phenylalanine transport via ABC system, encoded by (g.2830.peg.2172 or g.2830.peg.1163) or (g.2830.peg.1431 or g.2830.peg.2691) or (g.2830.peg.1870 or g.2830.peg.2712) or (g.2830.peg.2684 or g.2830.peg.1907 or g.2830.peg.2468).
- ATP [cytosol] + Glycylproline [extracellular space] + Water [cytosol] -> ADP [cytosol] + Glycylproline [cytosol] + proton [cytosol] + hydrogenphosphate [cytosol]. Glycyl-L-proline transport via ABC system, encoded by (g.2830.peg.2172 or g.2830.peg.1163) or (g.2830.peg.1431 or g.2830.peg.2691) or (g.2830.peg.1870 or g.2830.peg.2712) or (g.2830.peg.2684 or g.2830.peg.1907 or g.2830.peg.2468).
- ATP [cytosol] + Glycyl-L-tyrosine [extracellular space] + Water [cytosol] -> ADP [cytosol] + Glycyl-L-tyrosine [cytosol] + proton [cytosol] + hydrogenphosphate [cytosol]. Glycyl-L-tyrosine transport via ABC system, encoded by (g.2830.peg.1163 or g.2830.peg.2172) or (g.2830.peg.2691 or g.2830.peg.1431) or (g.2830.peg.1870 or g.2830.peg.2712) or (g.2830.peg.2468 or g.2830.peg.2684 or g.2830.peg.1907).
- Glycine [extracellular space] + proton [extracellular space] <-> Glycine [cytosol] + proton [cytosol]. Glycine Reversible Transport via Proton Symport, no gene assigned.
- Guanine [extracellular space] + proton [extracellular space] -> Guanine [cytosol] + proton [cytosol]. guanine transport in via proton symport, no gene assigned.
- Water [extracellular space] <-> Water [cytosol]. H2O Transport via Diffusion, encoded by unknown gene.
- Hydrogen sulfide [extracellular space] <-> Hydrogen sulfide [cytosol]. h2s transport (diffusion), no gene assigned.
- ATP [cytosol] + Water [cytosol] + hexanesulfonate [extracellular space] -> ADP [cytosol] + proton [cytosol] + hexanesulfonate [cytosol] + hydrogenphosphate [cytosol]. hexanesulfonate transport via ABC system, encoded by unknown gene and g.2830.peg.2433 and unknown gene.
- ATP [cytosol] + Water [cytosol] + Hg2+ [cytosol] -> ADP [cytosol] + proton [cytosol] + Hg2+ [extracellular space] + hydrogenphosphate [cytosol]. Mercury (Hg+2) ABC transporter, encoded by g.2830.peg.265 or g.2830.peg.1909 or g.2830.peg.2935.
- proton [extracellular space] + L-histidine [extracellular space] <-> proton [cytosol] + L-histidine [cytosol]. L-histidine reversible transport via proton symport, no gene assigned.
- Hypoxanthine [extracellular space] <-> Hypoxanthine [cytosol]. Hypoxanthine Transport, encoded by g.2830.peg.2397.
- ATP [cytosol] + Water [cytosol] + L-isoleucine [extracellular space] -> ADP [cytosol] + proton [cytosol] + L-isoleucine [cytosol] + hydrogenphosphate [cytosol]. L-isoleucine transport via ABC system, encoded by g.2830.peg.374 or g.2830.peg.371 or g.2830.peg.873 or g.2830.peg.745 or g.2830.peg.961.
- proton [extracellular space] + L-isoleucine [extracellular space] <-> proton [cytosol] + L-isoleucine [cytosol]. L-isoleucine reversible transport via proton symport, encoded by g.2830.peg.1368.
- ATP [cytosol] + Water [cytosol] + Chicory inulin, 30 monosaccharide units (29 fru, 1 glc) on average [extracellular space] -> ADP [cytosol] + proton [cytosol] + Chicory inulin, 30 monosaccharide units (29 fru, 1 glc) on average [cytosol] + hydrogenphosphate [cytosol]. Inulin import through ABC transport system, no gene assigned.
- ATP [cytosol] + Water [cytosol] + Isethionic acid [extracellular space] -> ADP [cytosol] + proton [cytosol] + Isethionic acid [cytosol] + hydrogenphosphate [cytosol]. isethionate transport via ABC system, encoded by unknown genes and g.2830.peg.2433.
- L-cysteate(1-) [extracellular space] + ATP [cytosol] + Water [cytosol] -> L-cysteate(1-) [cytosol] + ADP [cytosol] + proton [cytosol] + hydrogenphosphate [cytosol]. L-cysteate transport via ABC system, encoded by unknown genes and g.2830.peg.2433.
- ATP [cytosol] + Water [cytosol] + L-leucine [extracellular space] -> ADP [cytosol] + proton [cytosol] + L-leucine [cytosol] + hydrogenphosphate [cytosol]. L-leucine transport via ABC system, encoded by g.2830.peg.374 or g.2830.peg.371 or g.2830.peg.873 or g.2830.peg.745 or g.2830.peg.961.
- proton [extracellular space] + L-leucine [extracellular space] <-> proton [cytosol] + L-leucine [cytosol]. L-leucine reversible transport via proton symport, encoded by g.2830.peg.1368.
- proton [extracellular space] + L-lysinium(1+) [extracellular space] <-> proton [cytosol] + L-lysinium(1+) [cytosol]. L-lysine reversible transport via proton symport, no gene assigned.
- ATP [cytosol] + Water [cytosol] + Maltohexaose [extracellular space] -> ADP [cytosol] + proton [cytosol] + Maltohexaose [cytosol] + hydrogenphosphate [cytosol]. maltohexaose transport via ABC system, encoded by g.2830.peg.1768 or g.2830.peg.1614.
- ATP [cytosol] + Water [cytosol] + maltotriose [extracellular space] -> ADP [cytosol] + proton [cytosol] + maltotriose [cytosol] + hydrogenphosphate [cytosol]. Maltotriose transport via ABC system (EC 3.6.3), encoded by unknown genes and g.2830.peg.1614 and g.2830.peg.1768.
- ATP [cytosol] + Water [cytosol] + Maltose [extracellular space] -> ADP [cytosol] + proton [cytosol] + Maltose [cytosol] + hydrogenphosphate [cytosol]. maltose transport via ABC system (EC 3.6.3.19), encoded by (unknown gene and g.2830.peg.1478 and g.2830.peg.1340) or g.2830.peg.2249 or (g.2830.peg.1768 and g.2830.peg.1614 and unknown gene).
- Maltose [extracellular space] + Phosphoenolpyruvate [cytosol] -> Maltose 6-phosphate [cytosol] + pyruvate [cytosol]. maltose transport via PEP:Pyr PTS, encoded by g.2830.peg.2048 and (g.2830.peg.2874 or g.2830.peg.11) and (g.2830.peg.2000 or g.2830.peg.358) and g.2830.peg.2048.
- ATP [cytosol] + Water [cytosol] + mannotriose (beta-1,4) [extracellular space] -> ADP [cytosol] + proton [cytosol] + mannotriose (beta-1,4) [cytosol] + hydrogenphosphate [cytosol]. mannotriose transport via ABC transporter, no gene assigned.
- D-Mannose [extracellular space] + Phosphoenolpyruvate [cytosol] -> D-Mannose 6-phosphate [cytosol] + pyruvate [cytosol]. D-mannose transport via PEP:Pyr PTS, encoded by unknown gene and (g.2830.peg.2000 or g.2830.peg.358) and unknown gene and (g.2830.peg.2874 or g.2830.peg.11) and unknown gene.
- proton [extracellular space] + Melibiose [extracellular space] <-> proton [cytosol] + Melibiose [cytosol]. Melibiose transport in via symport, reversible, encoded by g.2830.peg.1990.
- methanol [extracellular space] <-> methanol [cytosol]. Methanol Diffusion, no gene assigned.
- ATP [cytosol] + Water [cytosol] + L-methionyl-L-alanine [extracellular space] -> ADP [cytosol] + proton [cytosol] + L-methionyl-L-alanine [cytosol] + hydrogenphosphate [cytosol]. L-methionyl-L-alanine transport via ABC system, encoded by (g.2830.peg.2172 or g.2830.peg.1163) or (g.2830.peg.1431 or g.2830.peg.2691) or (g.2830.peg.1870 or g.2830.peg.2712) or (g.2830.peg.2684 or g.2830.peg.1907 or g.2830.peg.2468).
- ATP [cytosol] + Water [cytosol] + D-Methionine [extracellular space] -> ADP [cytosol] + proton [cytosol] + D-Methionine [cytosol] + hydrogenphosphate [cytosol]. D-methionine transport via ABC system, encoded by g.2830.peg.2253 and g.2830.peg.2205 and unknown gene.
- ATP [cytosol] + Water [cytosol] + L-Methionine Sulfoxide [extracellular space] -> ADP [cytosol] + proton [cytosol] + L-Methionine Sulfoxide [cytosol] + hydrogenphosphate [cytosol]. L-methionine S-oxide transport via ABC system, encoded by unknown gene and g.2830.peg.2253 and g.2830.peg.2205.
- L-Methionine Sulfoxide + Reduced thioredoxin <-> Water + L-methionine + Oxidized thioredoxin in the cytosol. L-methionine-S-oxide reductase, reversible, encoded by g.2830.peg.2811.
- ATP [cytosol] + Water [cytosol] + L-methionine-R-sulfoxide [extracellular space] -> ADP [cytosol] + proton [cytosol] + L-methionine-R-sulfoxide [cytosol] + hydrogenphosphate [cytosol]. L-methionine R-oxide transport via ABC system, encoded by unknown gene and g.2830.peg.2253 and g.2830.peg.2205.
- ATP [cytosol] + Water [cytosol] + L-methionine [extracellular space] -> ADP [cytosol] + proton [cytosol] + L-methionine [cytosol] + hydrogenphosphate [cytosol]. L-methionine transport via ABC system, encoded by unknown gene and g.2830.peg.2205 and g.2830.peg.2253.
- Menaquinone 7 [extracellular space] -> Menaquinone 7 [cytosol]. Menaquinone secretion (menaquinone 7), encoded by unknown gene.
- D-Mannitol [extracellular space] + Phosphoenolpyruvate [cytosol] -> D-Mannitol 1-phosphate [cytosol] + pyruvate [cytosol]. mannitol transport via PEP:Pyr PTS, encoded by g.2830.peg.2940 and g.2830.peg.2940 and (g.2830.peg.358 or g.2830.peg.2000) and unknown gene and (g.2830.peg.2874 or g.2830.peg.11).
- proton [extracellular space] + Mn2+ [extracellular space] -> proton [cytosol] + Mn2+ [cytosol]. manganese transport in via proton symport, encoded by unknown gene.
- ATP [cytosol] + Water [cytosol] + 3-(n-Morpholino)Propanesulfonic Acid [extracellular space] -> ADP [cytosol] + proton [cytosol] + 3-(n-Morpholino)Propanesulfonic Acid [cytosol] + hydrogenphosphate [cytosol]. MOPS transport via ABC system, encoded by unknown gene and g.2830.peg.2433 and unknown gene.
- ATP [cytosol] + Water [cytosol] + methanesulfonate [extracellular space] -> ADP [cytosol] + proton [cytosol] + methanesulfonate [cytosol] + hydrogenphosphate [cytosol]. methanesulfonate transport via ABC system (periplasm), encoded by unknown gene and g.2830.peg.2433 and unknown gene.
- proton [cytosol] + Nicotinate [cytosol] <-> proton [extracellular space] + Nicotinate [extracellular space]. Nicotinic acid transport by proton symport reversible, no gene assigned.
- proton [extracellular space] + Sodium [cytosol] <-> proton [cytosol] + Sodium [extracellular space]. Sodium Proton Antiporter (H:Na Is 1:1), encoded by (g.2830.peg.694 or g.2830.peg.1316) or (unknown gene and (g.2830.peg.694 or g.2830.peg.1316)).
- Ammonium [extracellular space] <-> Ammonium [cytosol]. Transport of Ammonium ion, encoded by g.2830.peg.2082.
- O2 [extracellular space] <-> O2 [cytosol]. O2 Transport (Diffusion), encoded by unknown gene.
- proton [extracellular space] + Ornithine [extracellular space] <-> proton [cytosol] + Ornithine [cytosol]. orntithine reversible transport in via proton symport, no gene assigned.
- ATP [cytosol] + Water [cytosol] + Lead [cytosol] -> ADP [cytosol] + proton [cytosol] + Lead [extracellular space] + hydrogenphosphate [cytosol]. Lead (Pb+2) ABC transporter, encoded by g.2830.peg.265 or g.2830.peg.1909 or g.2830.peg.2935.
- proton [extracellular space] + L-phenylalanine [extracellular space] <-> proton [cytosol] + L-phenylalanine [cytosol]. L-phenylalanine reversible transport via proton symport, no gene assigned.
- ATP [cytosol] + Water [cytosol] + hydrogenphosphate [extracellular space] -> ADP [cytosol] + proton [cytosol] + 2 hydrogenphosphate [cytosol]. phosphate transport via ABC system (EC 3.6.3.27), encoded by g.2830.peg.2572 and g.2830.peg.2105 and g.2830.peg.2787 and (g.2830.peg.2786 or g.2830.peg.2562).
- 3 Sodium [extracellular space] + hydrogenphosphate [extracellular space] -> 3 Sodium [cytosol] + hydrogenphosphate [cytosol]. PIt7ir, encoded by g.2830.peg.1725 or g.2830.peg.1640 or g.2830.peg.2200.
- propionate [cytosol] -> propionate [extracellular space]. propionate transporter, irreversible, no gene assigned.
- proton [extracellular space] + L-proline [extracellular space] <-> proton [cytosol] + L-proline [cytosol]. L-Proline Reversible Transport via Proton Symport, no gene assigned.
- ATP [cytosol] + Water [cytosol] + Pyridoxamine [extracellular space] -> ADP [cytosol] + proton [cytosol] + hydrogenphosphate [cytosol] + Pyridoxamine [cytosol]. Pyridoxamine transport via ECF transporter, no gene assigned.
- ATP [cytosol] + Water [cytosol] + Pyridoxine [extracellular space] -> ADP [cytosol] + proton [cytosol] + hydrogenphosphate [cytosol] + Pyridoxine [cytosol]. Pyridoxine transport via ECF transporter, no gene assigned.
- ATP [cytosol] + Water [cytosol] + Pyridoxal [extracellular space] -> ADP [cytosol] + proton [cytosol] + hydrogenphosphate [cytosol] + Pyridoxal [cytosol]. Pyridoxal transport via ECF transporter, no gene assigned.
- ATP [cytosol] + Water [cytosol] + Ubiquinone-8 [extracellular space] -> ADP [cytosol] + proton [cytosol] + hydrogenphosphate [cytosol] + Ubiquinone-8 [cytosol]. Ubiquinone-8 uptake via ABC transporter, no gene assigned.
- proton [extracellular space] + Riboflavin [extracellular space] <-> proton [cytosol] + Riboflavin [cytosol]. riboflavin transport in via proton symport reversible, encoded by g.2830.peg.1551.
- Phosphoenolpyruvate [cytosol] + Salicin [extracellular space] -> pyruvate [cytosol] + Salicin 6-phosphate [cytosol]. salicin transport via PEP:Pyr PTS, encoded by (g.2830.peg.2000 or g.2830.peg.358) and (g.2830.peg.11 or g.2830.peg.2874) and (g.2830.peg.569 or g.2830.peg.2390 or g.2830.peg.1284) and (g.2830.peg.569 or g.2830.peg.2390 or g.2830.peg.1284) and (g.2830.peg.2390 or g.2830.peg.1284 or g.2830.peg.569).
- Phosphoenolpyruvate [cytosol] + D-glucitol [extracellular space] -> pyruvate [cytosol] + D-Sorbitol 6-phosphate [cytosol]. D sorbitol transport via PEPPyr PTS, encoded by (g.2830.peg.2000 or g.2830.peg.358) and unknown genes and (g.2830.peg.11 or g.2830.peg.2874).
- proton [extracellular space] + L-serine [extracellular space] <-> proton [cytosol] + L-serine [cytosol]. L-serine reversible transport via proton symport, no gene assigned.
- ATP [cytosol] + Water [cytosol] + Siroheme [extracellular space] -> ADP [cytosol] + proton [cytosol] + hydrogenphosphate [cytosol] + Siroheme [cytosol]. Siroheme transport via ABC system, no gene assigned.
- proton [extracellular space] + sulfate [extracellular space] <-> proton [cytosol] + sulfate [cytosol]. sulfate transport in via proton symport, encoded by unknown gene.
- ATP [cytosol] + Water [cytosol] + Spermidine [extracellular space] -> ADP [cytosol] + proton [cytosol] + hydrogenphosphate [cytosol] + Spermidine [cytosol]. spermidine transport via ABC system (EC 3.6.3.31), encoded by g.2830.peg.1078 and unknown genes and g.2830.peg.1963 and g.2830.peg.1748 and g.2830.peg.1414.
- proton [extracellular space] + Succinate [extracellular space] <-> proton [cytosol] + Succinate [cytosol]. succinate transport via proton symport, no gene assigned.
- Phosphoenolpyruvate [cytosol] + Sucrose [extracellular space] -> pyruvate [cytosol] + Sucrose 6-phosphate [cytosol]. sucrose transport via PEP:Pyr PTS, encoded by unknown gene and (g.2830.peg.11 or g.2830.peg.2874) and unknown gene and (g.2830.peg.358 or g.2830.peg.2000).
- ATP [cytosol] + Water [cytosol] + sulfoacetate [extracellular space] -> ADP [cytosol] + proton [cytosol] + hydrogenphosphate [cytosol] + sulfoacetate [cytosol]. sulfoacetate transport via ABC system, encoded by unknown gene and g.2830.peg.2433 and unknown gene.
- ATP [cytosol] + Water [cytosol] + Taurine [extracellular space] -> ADP [cytosol] + proton [cytosol] + hydrogenphosphate [cytosol] + Taurine [cytosol]. taurine transport via ABC system (EC 3.6.3.36), encoded by unknown gene and g.2830.peg.2433 and unknown gene.
- proton [cytosol] + Thiamin [extracellular space] <-> proton [extracellular space] + Thiamin [cytosol]. Thiamine Transport in via Proton Antiport, encoded by unknown gene.
- proton [extracellular space] + L-threonine [extracellular space] <-> proton [cytosol] + L-threonine [cytosol]. L-threonine reversible transport via proton symport, no gene assigned.
- Phosphoenolpyruvate [cytosol] + Trehalose [extracellular space] -> pyruvate [cytosol] + alpha,alpha-Trehalose 6-phosphate [cytosol]. trehalose transport via PEP:Pyr PTS (EC 2.7.1.69), encoded by unknown gene and (g.2830.peg.358 or g.2830.peg.2000) and (g.2830.peg.2874 or g.2830.peg.11) and unknown gene.
- proton [extracellular space] + L-tryptophan [extracellular space] <-> proton [cytosol] + L-tryptophan [cytosol]. L-tryptophan reversible transport via proton symport, encoded by unknown gene.
- proton [extracellular space] + L-tyrosine [extracellular space] <-> proton [cytosol] + L-tyrosine [cytosol]. L-tyrosine reversible transport via proton symport, no gene assigned.
- proton [extracellular space] + uracil [extracellular space] <-> proton [cytosol] + uracil [cytosol]. uracil transport in via proton symport reversible, encoded by g.2830.peg.2257.
- ATP [cytosol] + Water [cytosol] + L-valine [extracellular space] -> ADP [cytosol] + proton [cytosol] + hydrogenphosphate [cytosol] + L-valine [cytosol]. L-valine transport via ABC system, encoded by g.2830.peg.374 or g.2830.peg.371 or g.2830.peg.873 or g.2830.peg.745 or g.2830.peg.961.
- proton [extracellular space] + L-valine [extracellular space] <-> proton [cytosol] + L-valine [cytosol]. L-valine reversible transport via proton symport, encoded by g.2830.peg.1368.
- aldehydo-D-xylose [extracellular space] <-> aldehydo-D-xylose [cytosol]. D-Xylose Reversible Transport, encoded by g.2830.peg.1979 or g.2830.peg.2240.
- L-glutamate(1-) [extracellular space] + Sodium [extracellular space] -> L-glutamate(1-) [cytosol] + Sodium [cytosol]. Major Facilitator (Mfs) Tcdb:2.A.18.6.3, encoded by g.2830.peg.2262.
- Chloride [extracellular space] <-> Chloride [cytosol]. Major Facilitator(MFS) TCDB:2.A.1.14.6, encoded by unknown gene.
- ATP [cytosol] + Cu2+ [extracellular space] + Water [cytosol] -> ADP [cytosol] + Cu2+ [cytosol] + proton [cytosol] + hydrogenphosphate [cytosol]. Copper transport via ABC system (EC 3.6.3.4), encoded by g.2830.peg.265 or g.2830.peg.1909 or g.2830.peg.2935.
- ATP [cytosol] + Cu2+ [cytosol] + Water [cytosol] -> ADP [cytosol] + Cu2+ [extracellular space] + proton [cytosol] + hydrogenphosphate [cytosol]. Copper export via ATPase (EC 3.6.3, 3.6.3.4), encoded by g.2830.peg.2935 or g.2830.peg.265 or g.2830.peg.1909.
- potassium [extracellular space] <-> potassium [cytosol]. potassium transport via uniport reversible (facilitated diffusion), encoded by g.2830.peg.1786.
- proton [extracellular space] + potassium [cytosol] -> proton [cytosol] + potassium [extracellular space]. potassium proton antiporter irreversible, encoded by (g.2830.peg.1737 or g.2830.peg.1144) or g.2830.peg.1612 or (g.2830.peg.2355 or g.2830.peg.2071 or g.2830.peg.1719 or g.2830.peg.1762).
- proton [extracellular space] + potassium [extracellular space] + Zinc [cytosol] <-> proton [cytosol] + potassium [cytosol] + Zinc [extracellular space]. Zinc transport out via antiport, encoded by unknown gene.
- ATP [cytosol] + Water [cytosol] + magnesium [extracellular space] -> ADP [cytosol] + proton [cytosol] + magnesium [cytosol] + hydrogenphosphate [cytosol]. magnesium transport via ABC system (EC 3.6.3.2), encoded by unknown gene.
- magnesium [cytosol] <-> magnesium [extracellular space]. magnesium transport in/out via permease (no H+), encoded by g.2830.peg.1948 or g.2830.peg.3037 or g.2830.peg.2625.
- ATP [cytosol] + Water [cytosol] + Putrescine [extracellular space] -> ADP [cytosol] + proton [cytosol] + hydrogenphosphate [cytosol] + Putrescine [cytosol]. Putrescine-ABC transport (EC 3.6.3.31), encoded by unknown genes and g.2830.peg.1078 and g.2830.peg.1963 and g.2830.peg.1748 and g.2830.peg.1414 and unknown gene.
- Putrescine [cytosol] -> Putrescine [extracellular space]. putrescine excretion (cytosol to extracellular), no gene assigned.